One subsystem of Published model iNJ661m, a genome-scale metabolic model of Mycobacterium tuberculosis H37Rv: 2 reactions and 5 genes.
The model file names no subsystems; reactions are grouped by the subsystem or pathway that their identifiers have in BiGG, VMH, KEGG or MetaCyc, so a group may be only a fragment of its pathway.

- H + Lipoamide + Pyruvate => S-Acetyldihydrolipoamide + CO2 in the cytoplasm. pyruvate dehydrogenase lipoamide (EC 1.2.4.1), encoded by (lpdC or Rv0843) or (bkdB and bkdA).
- S-Acetyldihydrolipoamide + Coenzyme-A <=> Acetyl-CoA + Dihydrolipoamide in the cytoplasm. pyruvate dehydrogenase dihydrolipoamide reversible (EC 2.3.1.12, 2.3.1.168), encoded by bkdC.

Genes: lpdC, Rv0843, bkdB, bkdA, bkdC

Subsystem: Gluconeogenesis